Model Exported from COBRA Toolbox (hongzhonglu/yeast_GEM_multi_omics_analysis): tRNA metabolism
Organism: Saccharomyces cerevisiae S288C
29 reactions and 29 genes.

1. Asparaginyl-tRNA synthetase
   ATP + L-asparagine + tRNA(Asn) => AMP + Asn-tRNA(Asn) + diphosphate  (cytoplasm)
   Genes: DED81 [YHR019C]

2. Aspartyl-tRNA synthetase
   ATP + L-aspartate + tRNA(Asp) => AMP + Asp-tRNA(Asp) + diphosphate  (cytoplasm)
   Genes: DPS1 [YLL018C]

3. cysteinyl-tRNA synthetase
   ATP + L-cysteine + tRNA(Cys) => AMP + Cys-tRNA(Cys) + diphosphate  (cytoplasm)
   Genes: CRS1 [YNL247W]

4. glutaminyl-tRNA synthetase
   ATP + L-glutamine + tRNA(Gln) => AMP + diphosphate + Gln-tRNA(Gln)  (cytoplasm)
   Genes: GLN4 [YOR168W]

5. glutamyl-tRNA synthetase
   ATP + L-glutamate + tRNA(Glu) => AMP + diphosphate + Glu-tRNA(Glu)  (cytoplasm)
   Genes: GUS1 [YGL245W]

6. glutamyl-tRNA synthetase
   ATP + L-glutamate + tRNA(Glu) => AMP + diphosphate + Glu-tRNA(Glu)  (cytoplasm)
   Genes: MSE1 [YOL033W]

7. histidyl-tRNA synthetase
   ATP + L-histidine + tRNA(His) => AMP + diphosphate + His-tRNA(His)  (cytoplasm)
   Genes: HTS1 [YPR033C]

8. histidyl-tRNA synthetase
   ATP + L-histidine + tRNA(His) => AMP + diphosphate + His-tRNA(His)  (cytoplasm)
   Genes: HTS1 [YPR033C]

9. isoleucyl-tRNA synthetase
   ATP + L-isoleucine + tRNA(Ile) => AMP + diphosphate + Ile-tRNA(Ile)  (cytoplasm)
   Genes: ILS1 [YBL076C]

10. leucyl-tRNA synthetase
   ATP + L-leucine + tRNA(Leu) => AMP + diphosphate + Leu-tRNA(Leu)  (cytoplasm)
   Genes: CDC60 [YPL160W]

11. lysyl-tRNA synthetase
   ATP + L-lysine + tRNA(Lys) => AMP + diphosphate + Lys-tRNA(Lys)  (cytoplasm)
   Genes: KRS1 [YDR037W]

12. lysyl-tRNA synthetase
   ATP + L-lysine + tRNA(Lys) => AMP + diphosphate + Lys-tRNA(Lys)  (cytoplasm)
   Genes: MSK1 [YNL073W]

13. methionyl-tRNA synthetase
   ATP + L-methionine + tRNA(Met) => AMP + diphosphate + Met-tRNA(Met)  (cytoplasm)
   Genes: MES1 [YGR264C]

14. phenylalanyl-tRNA synthetase
   ATP + L-phenylalanine + tRNA(Phe) => AMP + diphosphate + Phe-tRNA(Phe)  (cytoplasm)
   Genes: FRS2 [YFL022C] and FRS1 [YLR060W]

15. prolyl-tRNA synthetase
   ATP + L-proline + tRNA(Pro) => AMP + diphosphate + Pro-tRNA(Pro)  (cytoplasm)
   Genes: YHR020W
   Note: model.S(601,719) curated (PR #222)

16. seryl-tRNA synthetase
   ATP + L-serine + tRNA(Ser) => AMP + diphosphate + Ser-tRNA(Ser)  (cytoplasm)
   Genes: SES1 [YDR023W] or DIA4 [YHR011W]

17. threonyl-tRNA synthetase
   ATP + L-threonine + tRNA(Thr) => AMP + diphosphate + Thr-tRNA(Thr)  (cytoplasm)
   Genes: THS1 [YIL078W]

18. threonyl-tRNA synthetase
   ATP + L-threonine + tRNA(Thr) => AMP + diphosphate + Thr-tRNA(Thr)  (cytoplasm)
   Genes: MST1 [YKL194C]

19. tryptophanyl-tRNA synthetase
   ATP + L-tryptophan + tRNA(Trp) => AMP + diphosphate + Trp-tRNA(Trp)  (cytoplasm)
   Genes: WRS1 [YOL097C]

20. valyl-tRNA synthetase
   ATP + L-valine + tRNA(Val) => AMP + diphosphate + Val-tRNA(Val)  (cytoplasm)
   Genes: VAS1 [YGR094W]

21. valyl-tRNA synthetase
   ATP + L-valine + tRNA(Val) => AMP + diphosphate + Val-tRNA(Val)  (cytoplasm)
   Genes: VAS1 [YGR094W]

22. L-proline:tRNA(Pro) ligase (AMP-forming)
   ATP + L-proline + tRNA(Pro) => AMP + diphosphate + Pro-tRNA(Pro)  (cytoplasm)
   Genes: AIM10 [YER087W]
   Note: added after new annotation (PR #142)

23. D-aminoacyl-tRNA deacylase (DTD) (EC 3.1.1.96) (D-tyrosyl-tRNA(Tyr) deacylase) (Gly-tRNA(Ala) deacylase) (EC 3.1.1.-)
   H2O + Glycyl-tRNA(Ala) <=> H+ + L-glycine + tRNA(Ala)  (cytoplasm)
   Genes: DTD1 [YDL219W]
   Note: added after new annotation (PR #142) | model.S(601,3584) curated (PR #222)

24. glycyl-tRNA synthetase
   ATP + L-glycine + tRNA(Gly) => AMP + diphosphate + Gly-tRNA(Gly)  (cytoplasm)
   Genes: GRS1 [YBR121C] or GRS2 [YPR081C]

25. alanyl-tRNA synthetase
   ATP + L-alanine + tRNA(Ala) => Ala-tRNA(Ala) + AMP + diphosphate  (cytoplasm)
   Genes: ALA1 [YOR335C]

26. D-aminoacyl-tRNA deacylase (DTD) (EC 3.1.1.96) (D-tyrosyl-tRNA(Tyr) deacylase) (Gly-tRNA(Ala) deacylase) (EC 3.1.1.-)
   H2O + D-tyrosyl-tRNA(Tyr) <=> H+ + tRNA(Tyr) + D-tyrosine  (cytoplasm)
   Genes: DTD1 [YDL219W]
   Note: added after new annotation (PR #142)

27. tyrosyl-tRNA synthetase
   ATP + L-tyrosine + tRNA(Tyr) => AMP + diphosphate + Tyr-tRNA(Tyr)  (cytoplasm)
   Genes: TYS1 [YGR185C]

28. arginyl-tRNA synthetase
   ATP + L-arginine + tRNA(Arg) => AMP + Arg-tRNA(Arg) + diphosphate  (cytoplasm)
   Genes: YDR341C

29. L-arginyl-tRNA(Arg):protein arginyltransferase
   Arg-tRNA(Arg) + generic protein <=> H+ + tRNA(Arg) + L-Arginyl-protein  (cytoplasm)
   Genes: ATE1 [YGL017W]
   Note: added after new annotation (PR #142)

Genes: ALA1, YDR341C, DED81, DPS1, CRS1, GLN4, GUS1, MSE1, GRS1, GRS2, HTS1, ILS1, CDC60, KRS1, MSK1, MES1, FRS2, FRS1, YHR020W, SES1, DIA4, THS1, MST1, WRS1, TYS1, VAS1, AIM10, DTD1, ATE1